Reactions with no subsystem in [Eubacterium] siraeum DSM 15702
Subsystem of Eubacterium siraeum DSM 15702 (cgj-tang/MAMBO_MCMC_run), a genome-scale metabolic model of [Eubacterium] siraeum DSM 15702. It holds 14 reactions and 16 genes.

1. O-Acetyl-L-homoserine acetate-lyase (AHSERL3), EC 2.5.1.49
   O-Acetyl-L-homoserine + Reduced thioredoxin + thiosulfate(2-) <-> acetate + H+ + L-homocysteine + Sulfite + Oxidized thioredoxin  (cytosol)
   Genes: 428128.7.peg.1634 or 428128.7.peg.165 or 428128.7.peg.2111

2. apolipoprotein N acyl transferase (APAT), EC 2.3.1.-
   Acetyl-CoA + H2O + 2,3,4,5-Tetrahydrodipicolinate <-> N Acetyl L 2 amino 6 oxopimelate + CoA  (cytosol)
   Genes: 428128.7.peg.796 or 428128.7.peg.797 or 428128.7.peg.876 or 428128.7.peg.877

3. dimethylallyl-diphosphate diphosphate-lyase (isoprene-forming) (DMPPL)
   Dimethylallyl diphosphate -> Isoprene + Diphosphate  (cytosol)

4. exchange reaction for Pyridoxamine (EX_cpd00419_e0)
   Pyridoxamine <->  (extracellular)
   Genes: 428128.7.peg.2240

5. exchange reaction for Pyridoxal (EX_cpd00215_e0)
   Pyridoxal <->  (extracellular)
   Genes: 428128.7.peg.2240

6. exchange reaction for Pyridoxine (EX_cpd00263_e0)
   Pyridoxine <->  (extracellular)
   Genes: 428128.7.peg.2240

7. 2-oxoglutarate synthase (rev) (OOR2r), EC 1.2.7.3
   CO2 + Reduced ferredoxin + Succinyl-CoA <-> 2-Oxoglutarate + CoA + Oxidized ferredoxin + H+  (cytosol)
   Genes: 428128.7.peg.59 and 428128.7.peg.60 and 428128.7.peg.61

8. RE3351C
   5-Hydroxyisourate + H2O <-> (R)-Allantoin + CO2  (cytosol)

9. Stearoyl-glycerol-3-phosphate O-acyltransferase (SGAT)
   Glycerol 3-phosphate + Stearoyl-CoA (n-C18:0CoA) -> 1-octadecanoyl-sn-glycerol 3-phosphate + CoA  (cytosol)
   Genes: (0000000.0.peg.2121 and 0000000.0.peg.2138) or (0000000.0.peg.2121 and 0000000.0.peg.594)

10. Propanoate:CoA ligase (AMP-forming) irreversible (r0318i)
   ATP + 2 H+ + propionate -> Propinol adenylate + Diphosphate  (cytosol)
   Genes: 0000000.0.peg.277

11. Propinol adenylate:CoA ligase (AMP-forming) Propanoate metabolism EC:6.2.1.17 EC:6.2.1.1 (r0220)
   Propinol adenylate + CoA <-> AMP + 2 H+ + Propanoyl-CoA  (cytosol)
   Genes: 0000000.0.peg.277

12. Isocitrate:NADP+ oxidoreductase (decarboxylating) Citrate cycle (TCA cycle) EC:1.1.1.42 (r0422)
   Isocitrate + NADP+ <-> oxalatosuccinate(3-) + H+ + NADPH  (cytosol)
   Genes: 0000000.0.peg.359

13. Oxalosuccinate:NADP+ oxidoreductase (decarboxylating) Citrate cycle (TCA cycle) EC:1.1.1.42 (r0082)
   oxalatosuccinate(3-) + H+ -> 2-Oxoglutarate + CO2  (cytosol)
   Genes: 0000000.0.peg.359

14. biomass0 (biomass473)
   0.0078094 acyl carrier protein + 0.092476 Peptidoglycan polymer (n subunits) + 0.50006 L-alanine + 0.0078094 S-Adenosyl-L-methionine + 0.28827 L-argininium(1+) + 0.23468 L-asparagine + 0.23468 L-aspartate(1-) + 40.1701 ATP + 0.0078094 calcium(2+) + 0.0078094 Chloride + 0.0078094 CoA + 0.0078094 Co2+ + 0.12988 CTP + 0.0078094 Cu2+ + 0.08898 L-cysteine + 0.011747 dATP + 0.011747 dCTP + 0.011747 dGTP + DNA replication + 0.011747 dTTP + 0.0078094 FAD + 0.0078094 Fe2+ + 0.0078094 Fe3+ + 0.25601 L-glutamine + 0.25601 L-glutamate(1-) + 0.5958 Glycine + 0.2091 GTP + 34.7965 H2O + 0.092623 L-histidine + 0.28255 L-isoleucine + 0.0078094 potassium + 0.43866 L-leucine + 0.33355 L-lysinium(1+) + 0.14934 L-methionine + 0.0078094 magnesium + 0.0078094 Mn2+ + 0.0078094 NAD+ + 0.0078094 NADP+ + 0.18056 L-phenylalanine + 0.21543 L-proline + Protein biosynthesis + 0.0078094 Pyridoxal 5'-phosphate + 0.0078094 Riboflavin + RNA transcription + 0.2097 L-serine + 0.0078094 sulfate + 0.24665 L-threonine + 0.055157 L-tryptophan + 0.13425 L-tyrosine + 0.092476 Undecaprenyl diphosphate + 0.14027 UTP + 0.4116 L-valine + 0.0078094 Zinc -> 0.092476 Peptidoglycan polymer (n-1 subunits) + 40 ADP + 0.0078094 apoprotein + Produced biomass + 40 H+ + 39.9922 phosphate + 0.6024 Diphosphate  (cytosol)